D-Alanine metabolism in Lactococcus lactis subsp. lactis (strain CV56)
Subsystem of Path2Models BMID000000142706, a genome-scale metabolic model of Lactococcus lactis subsp. lactis (strain CV56). It holds 3 reactions and 4 genes.
The model assigns no subsystems; reactions are grouped by the KEGG pathway of their KEGG reaction, so a group may be only a fragment of its pathway. Arrows are two-way because the pipeline did not curate directions.

reaction | equation | compartment | EC | gene rule | PMID
MNXR614_i: D-alanine:D-alanine ligase (ADP-forming) | H(+) + D-alanyl-D-alanine + ADP + phosphate <-> 2 D-alanine zwitterion + ATP | intracellular | 6.3.2.4 | CVCAS_0326 | -
MNXR626_i: alanine racemase | D-alanine zwitterion <-> L-alanine zwitterion | intracellular | 5.1.1.1 | CVCAS_0804 | -
MNXR6700_i: D-Alanine:poly(ribitol phosphate) ligase (AMP-forming) | H(+) + diphosphate(3-) + AMP + O-D-alanyl-poly(ribitol phosphate) <-> D-alanine zwitterion + poly(ribitol phosphate) + ATP | intracellular | 6.1.1.13 | CVCAS_1225 or CVCAS_1227 | -